One subsystem of Path2Models BMID000000142449, a genome-scale metabolic model of Staphylococcus aureus subsp. aureus HO 5096 0412: 19 reactions and 15 genes.
The model assigns no subsystems; reactions are grouped by the KEGG pathway of their KEGG reaction, so a group may be only a fragment of its pathway. Arrows are two-way because the pipeline did not curate directions.

- H(+) + 2 pyruvate <-> CO(2) + 2-acetyllactate in the intracellular. pyruvate:pyruvate acetaldehydetransferase (decarboxylating) (EC 2.2.1.6, 4.1.3.18), encoded by SAEMRSA15_19620 or SAEMRSA15_21140.
- H(+) + 2-acetyllactate + NADPH <-> NADP(+) + 2,3-dihydroxy-3-methylbutanoate in the intracellular. 2,3-Dihydroxy-3-methylbutanoate:NADP+ oxidoreductase (isomerizing) (EC 1.1.1.86), encoded by SAEMRSA15_19640.
- 2,3-dihydroxy-3-methylbutanoate <-> H2O + 3-methyl-2-oxobutanoate in the intracellular. 2,3-Dihydroxy-3-methylbutanoate hydro-lyase (EC 4.2.1.9), encoded by SAEMRSA15_19610.
- 3-methyl-2-oxobutanoate + L-glutamate <-> L-valine zwitterion + 2-oxoglutarate in the intracellular. L-Valine:2-oxoglutarate aminotransferase (EC 2.6.1.42, 2.6.1.6), encoded by SAEMRSA15_04810.
- (6R)-5,10-methylenetetrahydrofolate + H2O + 3-methyl-2-oxobutanoate <-> (6S)-5,6,7,8-tetrahydrofolate + 2-dehydropantoate in the intracellular. 5,10-Methylenetetrahydrofolate:3-methyl-2-oxobutanoate hydroxymethyltransferase (EC 2.1.2.11), encoded by SAEMRSA15_25020.
- H(+) + NADPH + 2-dehydropantoate <-> NADP(+) + (R)-pantoate in the intracellular. (R)-Pantoate:NADP+ 2-oxidoreductase (EC 1.1.1.169), encoded by SAEMRSA15_23430 or SAEMRSA15_25030.
- H(+) + diphosphate(3-) + AMP + (R)-pantothenate <-> beta-alanine zwitterion + ATP + (R)-pantoate in the intracellular. (R)-Pantoate:beta-alanine ligase (AMP-forming) (EC 6.3.2.1), encoded by SAEMRSA15_25010.
- H(+) + L-aspartate(1-) <-> CO(2) + beta-alanine zwitterion in the intracellular. L-aspartate 1-carboxy-lyase (beta-alanine-forming) (EC 4.1.1.11, 4.1.1.15), encoded by SAEMRSA15_25000.
- H2O + (R)-pantothenate <-> beta-alanine zwitterion + (R)-pantoate in the intracellular. Pantothenate amidohydrolase (EC 3.5.1.22), encoded by SAEMRSA15_25010.
- H(+) + N-[(R)-4-phosphonatopantothenoyl]-L-cysteinate <-> CO(2) + D-pantetheine 4'-phosphate in the intracellular. N-[(R)-4'-Phosphopantothenoyl]-L-cysteine carboxy-lyase (EC 4.1.1.36), encoded by SAEMRSA15_10440.
- H(+) + D-pantetheine 4'-phosphate + ADP <-> pantetheine + ATP in the intracellular. ATP:pantothenate 4'-phosphotransferase (EC 2.7.1.33, 2.7.1.34), encoded by SAEMRSA15_20380.
- H(+) + ATP + D-pantetheine 4'-phosphate <-> diphosphate(3-) + 3'-dephospho-CoA(2-) in the intracellular. ATP:pantetheine-4'-phosphate adenylyltransferase (EC 2.7.7.3), encoded by SAEMRSA15_09540.
- H(+) + CoA + ADP <-> ATP + 3'-dephospho-CoA(2-) in the intracellular. ATP:dephospho-CoA 3'-phosphotransferase (EC 2.7.1.24), encoded by SAEMRSA15_15980.
- H2O + 3'-dephospho-CoA(2-) <-> 2 H(+) + AMP + D-pantetheine 4'-phosphate in the intracellular. Dephospho-CoA nucleotidohydrolase (EC 3.6.1.9), encoded by SAEMRSA15_09540.
- H(+) + diphosphate(3-) + AMP + N-[(R)-4-phosphonatopantothenoyl]-L-cysteinate <-> ATP + (R)-4'-phosphopantothenate + L-cysteine zwitterion in the intracellular. (R)-4'-Phosphopantothenate:L-cysteine ligase (EC 6.3.2.5), encoded by SAEMRSA15_10440.
- (R)-4'-phosphopantothenate + L-cysteine zwitterion + CTP(3-) <-> H(+) + diphosphate(3-) + CMP + N-[(R)-4-phosphonatopantothenoyl]-L-cysteinate in the intracellular. (R)-4'-Phosphopantothenate:L-cysteine ligase (EC 6.3.2.5), encoded by SAEMRSA15_10440.
- H(+) + N-[(R)-4-phosphonatopantothenoyl]-L-cysteinate + ADP <-> ATP + N-[(R)-pantothenoyl]-L-cysteinate in the intracellular. ATP:pantothenate 4'-phosphotransferase (EC 2.7.1.33), encoded by SAEMRSA15_20380.
- H(+) + (R)-4'-phosphopantothenate + ADP <-> ATP + (R)-pantothenate in the intracellular. ATP:pantothenate 4'-phosphotransferase (EC 2.7.1.33), encoded by SAEMRSA15_20380.
- CoA + apo-[acyl-carrier protein] <-> adenosine 3',5'-bisphosphate + holo-[acyl-carrier protein] in the intracellular. CoA:apo-[acyl-carrier-protein] pantetheinephosphotransferase (EC 2.7.8.-, 2.7.8.7), encoded by SAEMRSA15_19810.

Genes: SAEMRSA15_04810, SAEMRSA15_19610, SAEMRSA15_19620, SAEMRSA15_21140, SAEMRSA15_25010, SAEMRSA15_25000, SAEMRSA15_15980, SAEMRSA15_19810, SAEMRSA15_20380, SAEMRSA15_10440, SAEMRSA15_23430, SAEMRSA15_25030, SAEMRSA15_25020, SAEMRSA15_19640, SAEMRSA15_09540

Subsystem: Pantothenate and CoA biosynthesis